One subsystem of Phenylobacterium-zucineum (paromita98/RECONSTRUCTION-OF-GENOME-SCALE-METABOLIC-MODEL), a genome-scale metabolic model of Phenylobacterium zucineum: 5 reactions.

- H2O + Gluconolactone => H+ + GLCN in the cytosol. D-Glucono-1,5-lactone lactonohydrolase (EC 3.1.1.17), no gene assigned. KEGG R01519; MetaNetX MNXR107037.
- H2O + L-Arabinono-1,5-lactone => H+ + L-Arabinonate in the cytosol. L-Arabinono-1,5-lactone lactonohydrolase (EC 3.1.1.17), no gene assigned.
- H2O + L-Gulonolactone <=> H+ + Gulonate in the cytosol. L-Gulono-1,4-lactone lactonohydrolase (EC 3.1.1.17), no gene assigned. KEGG R02933; MetaNetX MNXR100250.
- H2O + 2-Oxepanone => H+ + 6-Hydroxyhexanoate in the cytosol. epsilon-Caprolactone lactonohydrolase (EC 3.1.1.17), no gene assigned. KEGG R03751; MetaNetX MNXR108397.
- H2O + Dehydroascorbate => 2,3-Dioxo-L-gulonate in the cytosol. L-Dehydroascorbate lactonohydrolase (EC 3.1.1.17), no gene assigned. KEGG R04785; MetaNetX MNXR97151.

Subsystem: PWY-8142